iCN718 strain model 470.1294: Biotin metabolism
Organism: Acinetobacter baumannii strain 470.1294
6 reactions and 5 genes.

1. 8-amino-7-oxononanoate synthase (AOXSr), EC 2.3.1.47
   L-Alanine + H+ + Pimeloyl-CoA <-> 8-Amino-7-oxononanoate + CO2 + CoA  (cytosol)
   Genes: ABAYE3003

2. Adenosylmethionine-8-amino-7-oxononanoate transaminase (AMAOTr), EC 2.6.1.62
   8-Amino-7-oxononanoate + S-Adenosyl-L-methionine <-> S-Adenosyl-4-methylthio-2-oxobutanoate + 7,8-Diaminononanoate  (cytosol)
   Genes: ABAYE3004

3. Dethiobiotin synthase (DBTS), EC 6.3.3.3
   ATP C10H12N5O13P3 + CO2 + 7,8-Diaminononanoate -> ADP C10H12N5O10P2 + Dethiobiotin + 3 H+ + Phosphate  (cytosol)
   Genes: ABAYE3001

4. Biotin synthase (BTS3r), EC 2.8.1.6
   Dethiobiotin + 2 Sulfur -> Biotin + Hydrogen sulfide  (cytosol)
   Genes: ABAYE2129

5. Biotin acetyl CoA carboxylase ligase (BACCL), EC 6.2.1.11, 6.3.4.10, 6.3.4.11
   ATP C10H12N5O13P3 + Biotin + H+ -> Biotinyl 5 AMP C20H27N7O9PS + Diphosphate  (cytosol)
   Genes: ABAYE3015

6. BACCL2
   Apo carboxylase + Biotinyl 5 AMP C20H27N7O9PS + Holo carboxylase -> AMP C10H12N5O7P  (cytosol)
   Genes: ABAYE3015

Genes: ABAYE3003, ABAYE3004, ABAYE3001, ABAYE2129, ABAYE3015